iECIAI1_1343 (SBRG/bigg_models_data), a genome-scale metabolic model of an organism or community that the file does not name: subsystems with one or two reactions
The model file names no subsystems; reactions are grouped by the subsystem or pathway that their identifiers have in BiGG, VMH, KEGG or MetaCyc, so a group may be only a fragment of its pathway.

- H2O + ATP C10H12N5O13P3 => Phosphate + ADP C10H12N5O10P2 + H+ in the cytosol. ATP maintenance requirement (EC 3.6.1.15, 3.6.1.3, 3.6.1.5), no gene assigned.
- H2O + ATP C10H12N5O13P3 => Phosphate + ADP C10H12N5O10P2 + H+ in the cytosol. nucleoside-triphosphatase (ATP) (EC 3.6.1.15, 3.6.1.3, 3.6.1.5), encoded by ECIAI1_0634 or ECIAI1_4396.
Subsystem: Biomass and maintenance functions

- NAD+ + Betaine aldehyde + H2O => NADH + Glycine betaine + 2 H+ in the cytosol. betaine-aldehyde dehydrogenase (EC 1.2.1.8), encoded by ECIAI1_0309.
Subsystem: Glycine, serine and threonine metabolism

- NADP+ + H2O + Betaine aldehyde => NADPH + Glycine betaine + 2 H+ in the cytosol. betaine-aldehyde dehydrogenase (EC 1.2.1.8), encoded by ECIAI1_0309.
Subsystem: Alternate Carbon and Nitrogen source, Amines and Polyamines Metabolism

- 2 Hydrogen peroxide => O2 + 2 H2O in the cytosol. catalase (EC 1.11.1.21, 1.11.1.6), encoded by ECIAI1_1792 or ECIAI1_4151. Closed in the default model.
- 2 Superoxide anion + 2 H+ => Hydrogen peroxide + O2 in the cytosol. superoxide dismutase (EC 1.15.1.1), encoded by ECIAI1_4114 or ECIAI1_1708. Closed in the default model.
Subsystem: ROS Detoxification

- NAD+ + Choline C5H14NO => H+ + NADH + Betaine aldehyde in the cytosol. choline dehydrogenase (EC 1.1.1, 1.1.1.1), encoded by ECIAI1_0308.
Subsystem: Other Amino Acid Metabolism

- H2O + CO2 <=> Bicarbonate + H+ in the cytosol. HCO3 equilibration reaction (EC 4.2.1.1), encoded by ECIAI1_0124 or ECIAI1_0341.
Subsystem: Butanoate metabolism

- 5-amino-1-(5-phospho-D-ribosyl)imidazole-4-carboxylate + L-Aspartate + ATP C10H12N5O13P3 <=> Phosphate + ADP C10H12N5O10P2 + (S)-2-[5-Amino-1-(5-phospho-D-ribosyl)imidazole-4-carboxamido]succinate + H+ in the cytosol. phosphoribosylaminoimidazolesuccinocarboxamide synthase, encoded by ECIAI1_2527.
Subsystem: Purine synthesis

- H2O + Raffinose C18H32O16 => D-Fructose + Melibiose C12H22O11 in the cytosol. raffinose hydrolyzing enzyme (EC 3.2.1.26), encoded by ECIAI1_2428.
Subsystem: Raffinose Metabolism

- UDP-N-acetyl-D-glucosamine => UDP-N-acetyl-D-galactosamine in the cytosol. UDP-N-acetylglucosamine 4-epimerase (EC 5.1.3.2, 5.1.3.7), encoded by gne.
Subsystem: Aminosugar metabolism

- Hydrogen peroxide + Reduced thioredoxin => Oxidized thioredoxin + 2 H2O in the cytosol. hydrogen peroxide reductase thioredoxin (EC 1.11.1.15, 1.11.1.16), encoded by (ECIAI1_2531 and ECIAI1_3967) or (ECIAI1_2531 and ECIAI1_2700) or ECIAI1_1766.
Subsystem: Cofactor and Prosthetic Group Metabolism

- L-Allo-threonine => Glycine + Acetaldehyde in the cytosol. L allo Threonine Aldolase, encoded by ECIAI1_2604 or ECIAI1_0910.
- L-Threonine => Glycine + Acetaldehyde in the cytosol. Threonine aldolase, encoded by ECIAI1_2604 or ECIAI1_0910.
Subsystem: Glycine, serine, alanine, and threonine metabolism

- L-Tryptophan + 2-Oxoglutarate <=> Indolepyruvate C11H8NO3 + L-Glutamate in the cytosol. tryptophan transaminase (EC 2.6.1.27), encoded by ECIAI1_4285.
Subsystem: Tryptophan metabolism

- 5'-deoxyribose => 5drib_c in the cytosol. Sink needed to allow 5'-deoxyribose to leave system, no gene assigned.
- S-Adenosyl-4-methylthio-2-oxobutanoate => amob_c in the cytosol. Sink needed to allow S-Adenosyl-4-methylthio-2-oxobutanoate to leave system, no gene assigned.
Subsystem: Exchange/demand reaction

- acon__T <=> acon__C in the cytosol. aconitate isomerase (spontaneous) (EC 5.3.3.7), spontaneous (no gene).
- acon__T + S-Adenosyl-L-methionine => S-Adenosyl-L-homocysteine + E-3-carboxy-2-pentenedioate 6-methyl ester in the cytosol. Trans-aconitate methyltransferase (EC 2.1.1.144), encoded by ECIAI1_1531.
Subsystem: Alternate Carbon

- Hydrogen cyanide + Thiosulfate => H+ + Thiocyanate + Sulfite in the cytosol. Cyanide sulfurtransferase (EC 2.8.1.1), encoded by ECIAI1_3568.
Subsystem: Sulfite metabolism

- 2 Flavodoxin semi oxidized + NADPH => 2 Flavodoxin reduced + H+ + NADP+ in the cytosol. flavodoxin reductase (NADPH), encoded by (ECIAI1_0663 and ECIAI1_4129) or (ECIAI1_3014 and ECIAI1_4129).
Subsystem: Iron uptake and metabolism

- Hydrogen peroxide + 2 Reduced glutathione => 2 H2O + Oxidized glutathione in the cytosol. glutathione peridoxase (EC 1.11.1.9), encoded by ECIAI1_1766.
Subsystem: Glutathione metabolism

- Chorismate => Isochorismate in the cytosol. Isochorismate Synthase, encoded by ECIAI1_0577.
Subsystem: Ubiquinone and other terpenoid-quinone biosynthesis

- Diphosphate + ATP C10H12N5O13P3 <=> ADP C10H12N5O10P2 + Inorganic triphosphate in the cytosol. polyphosphate kinase, encoded by ECIAI1_2553.
- Phosphate + ATP C10H12N5O13P3 <=> ADP C10H12N5O10P2 + Diphosphate in the cytosol. polyphosphate kinase, encoded by ECIAI1_2553.
Subsystem: Respiration

- Selenide + H2O + ATP C10H12N5O13P3 => Phosphate + Selenophosphate + AMP C10H12N5O7P in the cytosol. Selenophosphate synthase (EC 2.7.9.3), encoded by ECIAI1_1825.
Subsystem: Selenoamino acid metabolism

- Sulfite + 3 NADPH + 5 H+ => Hydrogen sulfide + 3 NADP+ + 3 H2O in the cytosol. sulfite reductase (NADPH2), encoded by ECIAI1_2867 and ECIAI1_2868.
Subsystem: Sulfur metabolism

- O2 + 2 H2O + Urate C5H4N4O3 => CO2 + Hydrogen peroxide + Allantoin in the cytosol. uricase (EC 1.7.3.3), no gene assigned.
Subsystem: Nucleotides and nucleic acids

- Uracil + Alpha-D-Ribose 5-phosphate + 2 H+ => H2O + Pseudouridine 5 phosphate C9H11N2O9P in the cytosol. Pseudouridylate synthase, encoded by ECIAI1_2717.
Subsystem: Translation

- Hexadecenoyl-CoA (n-C16:1CoA) => Trans-Hexadec-2-enoyl-CoA in the cytosol. hexadecenoyl coa cis trans isomerization, encoded by ECIAI1_4039.
Subsystem: Fatty acid oxidation

- Myo-Inositol [extracellular] + H+ [extracellular] <=> H+ [cytosol] + Myo-Inositol [cytosol]. inositol transport in via proton symport, no gene assigned.
Subsystem: Transport, extracellular

- CoA + 3-Oxoadipyl-CoA => Acetyl-CoA + Succinyl-CoA in the cytosol. 3-oxoadipyl-CoA thiolase (EC 2.3.1.16, 2.3.1.174), encoded by ECIAI1_1397.
Subsystem: Benzoate degradation

- 2-Hydroxyhepta-2-4-dienedioate <=> 2-Oxohept-3-ene-1,7-dioate in the cytosol. 2-hydroxyhepta-2,4-diene-1,7-dioate isomerase, encoded by ECIAI1_4575.
- H2O + 2-Oxohept-3-ene-1,7-dioate => 2,4-Dihydroxyhept-2-enedioate in the cytosol. 2-oxo-hept-3-ene-1,7-dioate hydratase (EC 4.2.1.-), encoded by ECIAI1_4571.
Subsystem: Tyrosine metabolism

- CoA + 2-Methyl-3-acetoacetyl-CoA => Acetyl-CoA + Propanoyl-CoA in the cytosol. 2-Methylacetyl-CoA thiolase (EC 2.3.1.16, 2.3.1.9), encoded by ECIAI1_1489.
Subsystem: Valine, leucine and isoleucine degradation

- Acetoacetate + Succinyl-CoA => Acetoacetyl-CoA + Succinate in the cytosol. 3-oxoacid CoA-transferase (Succinyl-CoA: acetoacetate) (EC 2.8.3.5), encoded by (ECIAI1_1491) or (ECIAI1_1490).
Subsystem: Central Metabolism

- Phenylacetyl-CoA + O2 + Hydrogen => 1,2-Dihydroxy-1,2-dihydrophenylacetyl-CoA in the cytosol. Phenylacetyl-CoA oxygenase/reductase, encoded by ECIAI1_1390 and ECIAI1_1392 and ECIAI1_1389 and ECIAI1_1391 and ECIAI1_1388.
Subsystem: Phenylalanine metabolism

- UDP-N-acetyl-D-glucosamine => UDP-N-acetyl-D-galactosamine in the cytosol. UDP-N-acetylglucosamine 4-epimerase (EC 5.1.3.2, 5.1.3.7), encoded by (ECIAI1_2111) or (ECIAI1_2117).
Subsystem: Aminosugars metabolism